Retinol metabolism in Escherichia coli str. K-12 substr. MG1655
Subsystem of results_no_weight_file (opencobra/cobratoolbox), a genome-scale metabolic model of Escherichia coli str. K-12 substr. MG1655. It holds 87 reactions.
The model file names no subsystems; reactions are grouped by the subsystem or pathway that their identifiers have in BiGG, VMH, KEGG or MetaCyc, so a group may be only a fragment of its pathway.

1. beta-Carotene:oxygen 15,15'-oxidoreductase (bond-cleaving) (R00032)
   O2 + caro ⇌ 2 Cis-9-retinal  (cytosol)

2. retinal:NAD+ oxidoreductase (R02123)
   H2O + NAD+ + Cis-9-retinal ⇌ H+ + NADH + retn  (cytosol)

3. Retinal:oxygen oxidoreductase (R02125)
   H2O + O2 + Cis-9-retinal ⇌ h2o2 + retn  (cytosol)

4. rxn02078 (R02902)
   UDP-D-glucuronate + retn ⇌ UDP C9H11N2O12P2 + 13-cis-retinoyl glucuronide  (cytosol)

5. rxn11900 (R08390)
   H+ + NADPH + O2 + retn ⇌ H2O + NADP+ + all-trans-18-Hydroxyretinoic acid  (cytosol)

6. rxn11901 (R08391)
   H+ + NADPH + O2 + retn ⇌ H2O + NADP+ + all-trans-5,6-Epoxyretinoic acid  (cytosol)

7. rxn11902 (R08392)
   H+ + NADPH + O2 + retn ⇌ H2O + NADP+ + all-trans-4-Hydroxyretinoic acid  (cytosol)

8. rxn01533 (R02127)
   Cis-9-retinal ⇌ Metarhodopsin  (cytosol)

9. rxn04144 (R06194)
   Lumirhodopsin ⇌ Metarhodopsin  (cytosol)

10. R02128
   Cis-9-retinal ⇌ Iodopsin + hn  (cytosol)

11. rxn11969 (R02905)
   hn + Rhodopsin ⇌ Bathorhodopsin  (cytosol)

12. rxn03415 (R05041)
   Bathorhodopsin ⇌ Lumirhodopsin  (cytosol)

13. rxn02714 (R03836)
   11-cis-Retinal ⇌ Iodopsin  (cytosol)

14. rxn06275 (R02904)
   Rhodopsin ⇌ 11-cis-Retinal  (cytosol)

15. 11-cis-Retinol:NAD+ oxidoreductase (R03048)
   NAD+ + 11-cis-Retinol ⇌ H+ + NADH + 11-cis-Retinal  (cytosol)

16. 11-cis-retinol: NADP+ oxidoreductase (R08380)
   NADP+ + 11-cis-Retinol ⇌ H+ + NADPH + 11-cis-Retinal  (cytosol)

17. all-trans-13,14-dihydroretinol:acceptor 13,14-oxidoreductas (R07163)
   A + 13,14-Dihydroretinol ⇌ AH2 + 9-cis-retinol  (cytosol)

18. Acyl-CoA:retinol O-acyltransferase (R02366)
   Acyl-CoA + 9-cis-retinol ⇌ CoA + Retinyl ester  (cytosol)

19. phosphatidylcholine:retinol O-acyltransferase (R08387)
   Lecithin + 9-cis-retinol ⇌ 3-Lysolecithin + Retinyl ester  (cytosol)

20. all-trans-retinyl ester isomerohydrolase (R08388)
   H2O + Retinyl ester ⇌ Fatty acid + 11-cis-Retinol  (cytosol)

21. 11-cis-Retinyl-palmitate acylhydrolase (R03049)
   H2O + 11-cis-Retinyl palmitate ⇌ hdca + 11-cis-Retinol  (cytosol)

22. Retinyl-palmitate palmitohydrolase (R02368)
   H2O + Retinol palmitate ⇌ hdca + 9-cis-retinol  (cytosol)

23. Palmitoyl-CoA:retinol O-acyltransferase (R02367)
   Palmitoyl-CoA (n-C16:0CoA) + 9-cis-retinol ⇌ CoA + Retinol palmitate  (cytosol)

24. Palmitoyl-CoA:retinol O-acyltransferase (R08381)
   Palmitoyl-CoA (n-C16:0CoA) + 11-cis-Retinol ⇌ CoA + 11-cis-Retinyl palmitate  (cytosol)

25. phosphatidylcholine:retinol O-acyltransferase (R08389)
   11-cis-Retinol + Palmitoylphosphatidylcholine ⇌ 3-Lysolecithin + 11-cis-Retinyl palmitate  (cytosol)

26. rxn11893 (R08382)
   NAD+ + 9-cis-Retinol ⇌ H+ + NADH + 9-cis-Retinal  (cytosol)

27. rxn11894 (R08383)
   NADP+ + 9-cis-Retinol ⇌ H+ + NADPH + 9-cis-Retinal  (cytosol)

28. retinal:oxygen oxidoreductase (R08384)
   H2O + O2 + 9-cis-Retinal ⇌ h2o2 + 9-cis-Retinoic acid  (cytosol)

29. retinal:NAD+ oxidoreductase (R08385)
   H2O + NAD+ + 9-cis-Retinal ⇌ H+ + NADH + 9-cis-Retinoic acid  (cytosol)

30. beta-Carotene:oxygen 15,15'-oxidoreductase (bond-cleaving) (R00032_e)
   O2 + caro ⇌ 2 Cis-9-retinal  (extracellular space)

31. retinal:NAD+ oxidoreductase (R02123_e)
   H2O + NAD+ + Cis-9-retinal ⇌ H+ + NADH + retn  (extracellular space)

32. Retinal:oxygen oxidoreductase (R02125_e)
   H2O + O2 + Cis-9-retinal ⇌ h2o2 + retn  (extracellular space)

33. rxn02078 (R02902_e)
   UDP-D-glucuronate + retn ⇌ UDP C9H11N2O12P2 + 13-cis-retinoyl glucuronide  (extracellular space)

34. rxn11900 (R08390_e)
   H+ + O2 + NADPH + retn ⇌ H2O + NADP+ + all-trans-18-Hydroxyretinoic acid  (extracellular space)

35. rxn11901 (R08391_e)
   H+ + O2 + NADPH + retn ⇌ H2O + NADP+ + all-trans-5,6-Epoxyretinoic acid  (extracellular space)

36. rxn11902 (R08392_e)
   H+ + O2 + NADPH + retn ⇌ H2O + NADP+ + all-trans-4-Hydroxyretinoic acid  (extracellular space)

37. rxn01533 (R02127_e)
   Cis-9-retinal ⇌ Metarhodopsin  (extracellular space)

38. rxn04144 (R06194_e)
   Lumirhodopsin ⇌ Metarhodopsin  (extracellular space)

39. R02128 (R02128_e)
   Cis-9-retinal ⇌ Iodopsin + hn  (extracellular space)

40. rxn11969 (R02905_e)
   hn + Rhodopsin ⇌ Bathorhodopsin  (extracellular space)

41. rxn03415 (R05041_e)
   Bathorhodopsin ⇌ Lumirhodopsin  (extracellular space)

42. rxn02714 (R03836_e)
   11-cis-Retinal ⇌ Iodopsin  (extracellular space)

43. rxn06275 (R02904_e)
   Rhodopsin ⇌ 11-cis-Retinal  (extracellular space)

44. 11-cis-Retinol:NAD+ oxidoreductase (R03048_e)
   NAD+ + 11-cis-Retinol ⇌ H+ + NADH + 11-cis-Retinal  (extracellular space)

45. 11-cis-retinol: NADP+ oxidoreductase (R08380_e)
   NADP+ + 11-cis-Retinol ⇌ H+ + NADPH + 11-cis-Retinal  (extracellular space)

46. all-trans-13,14-dihydroretinol:acceptor 13,14-oxidoreductas (R07163_e)
   A + 13,14-Dihydroretinol ⇌ AH2 + 9-cis-retinol  (extracellular space)

47. Acyl-CoA:retinol O-acyltransferase (R02366_e)
   Acyl-CoA + 9-cis-retinol ⇌ CoA + Retinyl ester  (extracellular space)

48. phosphatidylcholine:retinol O-acyltransferase (R08387_e)
   Lecithin + 9-cis-retinol ⇌ 3-Lysolecithin + Retinyl ester  (extracellular space)

49. all-trans-retinyl ester isomerohydrolase (R08388_e)
   H2O + Retinyl ester ⇌ Fatty acid + 11-cis-Retinol  (extracellular space)

50. 11-cis-Retinyl-palmitate acylhydrolase (R03049_e)
   H2O + 11-cis-Retinyl palmitate ⇌ hdca + 11-cis-Retinol  (extracellular space)

51. Retinyl-palmitate palmitohydrolase (R02368_e)
   H2O + Retinol palmitate ⇌ hdca + 9-cis-retinol  (extracellular space)

52. Palmitoyl-CoA:retinol O-acyltransferase (R02367_e)
   Palmitoyl-CoA (n-C16:0CoA) + 9-cis-retinol ⇌ CoA + Retinol palmitate  (extracellular space)

53. Palmitoyl-CoA:retinol O-acyltransferase (R08381_e)
   Palmitoyl-CoA (n-C16:0CoA) + 11-cis-Retinol ⇌ CoA + 11-cis-Retinyl palmitate  (extracellular space)

54. phosphatidylcholine:retinol O-acyltransferase (R08389_e)
   11-cis-Retinol + Palmitoylphosphatidylcholine ⇌ 3-Lysolecithin + 11-cis-Retinyl palmitate  (extracellular space)

55. rxn11893 (R08382_e)
   NAD+ + 9-cis-Retinol ⇌ H+ + NADH + 9-cis-Retinal  (extracellular space)

56. rxn11894 (R08383_e)
   NADP+ + 9-cis-Retinol ⇌ H+ + NADPH + 9-cis-Retinal  (extracellular space)

57. retinal:oxygen oxidoreductase (R08384_e)
   H2O + O2 + 9-cis-Retinal ⇌ h2o2 + 9-cis-Retinoic acid  (extracellular space)

58. retinal:NAD+ oxidoreductase (R08385_e)
   H2O + NAD+ + 9-cis-Retinal ⇌ H+ + NADH + 9-cis-Retinoic acid  (extracellular space)

59. beta-Carotene:oxygen 15,15'-oxidoreductase (bond-cleaving) (R00032_p)
   O2 + caro ⇌ 2 Cis-9-retinal  (periplasm)

60. retinal:NAD+ oxidoreductase (R02123_p)
   H2O + NAD+ + Cis-9-retinal ⇌ H+ + NADH + retn  (periplasm)

61. Retinal:oxygen oxidoreductase (R02125_p)
   H2O + O2 + Cis-9-retinal ⇌ h2o2 + retn  (periplasm)

62. rxn02078 (R02902_p)
   UDP-D-glucuronate + retn ⇌ UDP C9H11N2O12P2 + 13-cis-retinoyl glucuronide  (periplasm)

63. rxn11900 (R08390_p)
   H+ + O2 + NADPH + retn ⇌ H2O + NADP+ + all-trans-18-Hydroxyretinoic acid  (periplasm)

64. rxn11901 (R08391_p)
   H+ + O2 + NADPH + retn ⇌ H2O + NADP+ + all-trans-5,6-Epoxyretinoic acid  (periplasm)

65. rxn11902 (R08392_p)
   H+ + O2 + NADPH + retn ⇌ H2O + NADP+ + all-trans-4-Hydroxyretinoic acid  (periplasm)

66. rxn01533 (R02127_p)
   Cis-9-retinal ⇌ Metarhodopsin  (periplasm)

67. rxn04144 (R06194_p)
   Lumirhodopsin ⇌ Metarhodopsin  (periplasm)

68. R02128 (R02128_p)
   Cis-9-retinal ⇌ Iodopsin + hn  (periplasm)

69. rxn11969 (R02905_p)
   hn + Rhodopsin ⇌ Bathorhodopsin  (periplasm)

70. rxn03415 (R05041_p)
   Bathorhodopsin ⇌ Lumirhodopsin  (periplasm)

71. rxn02714 (R03836_p)
   11-cis-Retinal ⇌ Iodopsin  (periplasm)

72. rxn06275 (R02904_p)
   Rhodopsin ⇌ 11-cis-Retinal  (periplasm)

73. 11-cis-Retinol:NAD+ oxidoreductase (R03048_p)
   NAD+ + 11-cis-Retinol ⇌ H+ + NADH + 11-cis-Retinal  (periplasm)

74. 11-cis-retinol: NADP+ oxidoreductase (R08380_p)
   NADP+ + 11-cis-Retinol ⇌ H+ + NADPH + 11-cis-Retinal  (periplasm)

75. all-trans-13,14-dihydroretinol:acceptor 13,14-oxidoreductas (R07163_p)
   A + 13,14-Dihydroretinol ⇌ AH2 + 9-cis-retinol  (periplasm)

76. Acyl-CoA:retinol O-acyltransferase (R02366_p)
   Acyl-CoA + 9-cis-retinol ⇌ CoA + Retinyl ester  (periplasm)

77. phosphatidylcholine:retinol O-acyltransferase (R08387_p)
   Lecithin + 9-cis-retinol ⇌ 3-Lysolecithin + Retinyl ester  (periplasm)

78. all-trans-retinyl ester isomerohydrolase (R08388_p)
   H2O + Retinyl ester ⇌ Fatty acid + 11-cis-Retinol  (periplasm)

79. 11-cis-Retinyl-palmitate acylhydrolase (R03049_p)
   H2O + 11-cis-Retinyl palmitate ⇌ hdca + 11-cis-Retinol  (periplasm)

80. Retinyl-palmitate palmitohydrolase (R02368_p)
   H2O + Retinol palmitate ⇌ hdca + 9-cis-retinol  (periplasm)

81. Palmitoyl-CoA:retinol O-acyltransferase (R02367_p)
   Palmitoyl-CoA (n-C16:0CoA) + 9-cis-retinol ⇌ CoA + Retinol palmitate  (periplasm)

82. Palmitoyl-CoA:retinol O-acyltransferase (R08381_p)
   Palmitoyl-CoA (n-C16:0CoA) + 11-cis-Retinol ⇌ CoA + 11-cis-Retinyl palmitate  (periplasm)

83. phosphatidylcholine:retinol O-acyltransferase (R08389_p)
   11-cis-Retinol + Palmitoylphosphatidylcholine ⇌ 3-Lysolecithin + 11-cis-Retinyl palmitate  (periplasm)

84. rxn11893 (R08382_p)
   NAD+ + 9-cis-Retinol ⇌ H+ + NADH + 9-cis-Retinal  (periplasm)

85. rxn11894 (R08383_p)
   NADP+ + 9-cis-Retinol ⇌ H+ + NADPH + 9-cis-Retinal  (periplasm)

86. retinal:oxygen oxidoreductase (R08384_p)
   H2O + O2 + 9-cis-Retinal ⇌ h2o2 + 9-cis-Retinoic acid  (periplasm)

87. retinal:NAD+ oxidoreductase (R08385_p)
   H2O + NAD+ + 9-cis-Retinal ⇌ H+ + NADH + 9-cis-Retinoic acid  (periplasm)